One subsystem of AGORA2 Salmonella enterica subsp enterica serovar Enteritidis str 543463 22 17, a genome-scale metabolic model of Salmonella enterica subsp enterica serovar Enteritidis str 543463 22 17, version 2.01: 14 reactions and 17 genes.

reaction | equation | compartment | EC | gene rule | PMID
3-Hydroxyphenylacetate,NADH:oxygen oxidoreductase (3-hydroxylating) | 3-Hydroxyphenylacetate + proton + Nicotinamide adenine dinucleotide - reduced + O2 → (3,4-dihydroxyphenyl)acetate + Water + Nicotinamide adenine dinucleotide | cytosol | 1.14.13.3 | SEEE2217_RS44045 | -
3,4-dihydroxyphenylacetate 2,3-dioxygenase | (3,4-dihydroxyphenyl)acetate + O2 → 5-Carboxymethyl-2-hydroxymuconate semialdehyde + proton | cytosol | 1.13.11.15 | SEEE2217_RS44065 | -
4 carboxy 2 hydroxymuconate 6 semialdehyde dehydrogenase | 5-Carboxymethyl-2-hydroxymuconate semialdehyde + Water + Nicotinamide adenine dinucleotide → 5-Carboxymethyl-2-hydroxymuconate + 2 proton + Nicotinamide adenine dinucleotide - reduced | cytosol | 1.1.1.312 | SEEE2217_RS44060 | -
5 carboxymethyl 2 hydroxymuconate delta isomerase | 5-Carboxymethyl-2-hydroxymuconate ⇌ 5-Carboxy-2-oxohept-3-enedioate | cytosol | 5.3.3.10 | SEEE2217_RS44070 | -
5 carboxy 2 oxohept 3 enedioate decarboxylation | 5-Carboxy-2-oxohept-3-enedioate + proton → 2-Hydroxyhepta-2-4-dienedioate + Carbon dioxide | cytosol | 4.1.1.68 | SEEE2217_RS44055 | -
2-hydroxyhepta-2,4-diene-1,7-dioate isomerase | 2-Hydroxyhepta-2-4-dienedioate ⇌ 2-Oxohept-3-ene-1,7-dioate | cytosol | 4.1.1.68 | SEEE2217_RS44055 | -
2-oxo-hept-3-ene-1,7-dioate hydratase | 2-Oxohept-3-ene-1,7-dioate + Water → 2,4-Dihydroxyhept-2-enedioate | cytosol | 4.2.1.- | SEEE2217_RS44075 | -
2,4-dihydroxyhept-2-ene-1,7-dioic acid aldolase | 2,4-Dihydroxyhept-2-enedioate → Pyruvate + Succinic semialdehyde | cytosol | 4.1.2.52 | SEEE2217_RS44080 | -
4-hydroxyphenylacetate,nadh[c]:oxygen oxidoreductase (3-hydroxylating) | 4-hydroxyphenylacetate + proton + Nicotinamide adenine dinucleotide - reduced + O2 → (3,4-dihydroxyphenyl)acetate + Water + Nicotinamide adenine dinucleotide | cytosol | 1.14.13.3 | SEEE2217_RS44045 | -
Arogenate dehydrogenase (NAD+) | L-Arogenate + Nicotinamide adenine dinucleotide ⇌ Carbon dioxide + Nicotinamide adenine dinucleotide - reduced + L-tyrosine | cytosol | 1.3.1.43 | 984215.3.1312_10_23.peg | -
2-iminoacetate synthase | S-Adenosyl-L-methionine + Nicotinamide adenine dinucleotide phosphate - reduced + L-tyrosine ⇌ 5-Deoxyadenosine + proton + Iminoglycine + L-methionine + Nicotinamide adenine dinucleotide phosphate + p-Cresol | cytosol | - | 984215.3.1991.peg | -
Tyrosine Transaminase | 2-Oxoglutarate + L-tyrosine ⇌ 3-(4-hydroxyphenyl)pyruvate + L-glutamate | cytosol | 2.6.1.1, 2.6.1.5, 2.6.1.57, 2.6.1.9 | 984215.3.1303_20.peg or 984215.3.1600_16.peg or 984215.3.1860_21.peg or 984215.3.1952_21.peg or 984215.3.2082_21.peg or 984215.3.275_21.peg or 984215.3.744_21.peg | -
prephenate dehydrogenase | Nicotinamide adenine dinucleotide + Prephenate → 3-(4-hydroxyphenyl)pyruvate + Carbon dioxide + Nicotinamide adenine dinucleotide - reduced | cytosol | 1.3.1.12 | 984215.3.1312_10_23.peg | -
PrephenateNADP+ oxidoreductase(decarboxylating) | Nicotinamide adenine dinucleotide phosphate + Prephenate → 3-(4-hydroxyphenyl)pyruvate + Carbon dioxide + Nicotinamide adenine dinucleotide phosphate - reduced | cytosol | 1.3.1.13 | SEEE2217_RS30735 | -

Subsystem: Tyrosine metabolism